One subsystem of SRR9205593.asm1 (Gibbons-Lab/2021_microbiome_course_data), a genome-scale metabolic model of an organism or community that the file does not name: 6 reactions and 7 genes.
The model file names no subsystems; reactions are grouped by the subsystem or pathway that their identifiers have in BiGG, VMH, KEGG or MetaCyc, so a group may be only a fragment of its pathway.

- Crotonoyl-CoA + H+ + NADH → Butanoyl-CoA + NAD+ in the cytosol. Acyl-CoA dehydrogenase (butanoyl-CoA) (EC 1.3.1.44, 1.3.1.9, 1.3.99.2), encoded by k141_106_50.
- H+ + Trans-Hex-2-enoyl-CoA + NADH ⇌ Hexanoyl-CoA (n-C6:0CoA) + NAD+ in the cytosol. Acyl-CoA dehydrogenase (hexanoyl-CoA) (EC 1.3.1.44), encoded by k141_106_50.
- NAD+ + Octanoyl-CoA (n-C8:0CoA) ⇌ H+ + NADH + Trans-Oct-2-enoyl-CoA in the cytosol. Acyl-CoA dehydrogenase (octanoyl-CoA) (EC 1.3.99.3), encoded by k141_106_50.
- ATP + CoA + Tetradecanoate (n-C14:0) → AMP + Diphosphate + Tetradecanoyl-CoA (n-C14:0CoA) in the cytosol. Fatty acid  CoA ligase  tetradecanoate, encoded by k141_101_90 or k141_110_36 or k141_113_195 or k141_31_42 or k141_44_207.
- NAD+ + Tetradecanoyl-CoA (n-C14:0CoA) ⇌ H+ + NADH + Trans-Tetradec-2-enoyl-CoA in the cytosol. Acyl-CoA dehydrogenase (tetradecanoyl-CoA) (EC 1.3.99.3), encoded by k141_106_50.
- (S)-3-Hydroxybutanoyl-CoA + 4 H+ → Crotonyl-CoA + H2O in the cytosol. HBCH, encoded by k141_76_25.

Subsystem: Fatty Acid Degradation